LLm2 (Chrats-Melkonian/mi_cheese): Aromatic Acid Breakdown
Organism: an organism or community that the file does not name
3 reactions and 2 genes.
The model file names no subsystems; reactions are grouped by the subsystem or pathway that their identifiers have in BiGG, VMH, KEGG or MetaCyc, so a group may be only a fragment of its pathway.

reaction | equation | compartment | EC | gene rule | PMID
HPA permease | H+ [periplasm] + 3 Hydroxyphenylacetic acid [periplasm] -> H+ [cytosol] + 3 Hydroxyphenylacetic acid [cytosol] | several | - | CHCC6086_ID_19_291 | -
HPA monooxygenase | H+ + Nicotinamide adenine dinucleotide - reduced + O2 + 3 Hydroxyphenylacetic acid -> H2O + Nicotinamide adenine dinucleotide + 3-4-Dihydroxyphenylacetate | cytosol | 1.14.14.9 | - | -
Phenylacetic acid transport via outer membrane porin | Phenylacetic acid [extracellular space] <-> Phenylacetic acid [periplasm] | several | - | CHCC6086_ID_2_72 | -

Genes: CHCC6086_ID_19_291, CHCC6086_ID_2_72